One subsystem of AGORA2 Staphylococcus epidermidis NIH05003, a genome-scale metabolic model of Staphylococcus epidermidis NIH05003, version 2.01: 4 reactions and 7 genes.

reaction | equation | compartment | EC | gene rule | PMID
Cystathionine Gamma-Lyase | H2O + selenomethionine <-> 2-Oxobutanoate + Methaneselenol + Ammonium | cytosol | 4.4.1.1 | 1155133.3.1201.peg | -
Se-Adenosylselenohomocysteine Hydrolase | H2O + Se-Adenosylselenohomocysteine -> Adenosine + Selenohomocysteine | cytosol | 3.3.1.1 | WP_001830406.1 | -
Selanocystathionine Beta-Synthase | Selenohomocysteine + L-serine -> H2O + Selenocystathionine | cytosol | 4.2.1.22 | HMPREF1388_RS05220 | -
selenocysteine synthase | Selenophosphate + L-Seryl-tRNA(Sec) -> H+ + phosphate + L-Selenocysteinyl-tRNA(Sec) | cytosol | 2.9.1.1 | HMPREF1388_RS09910 or WP_002470191.1 or EQW00_RS09830 [WP_001829672.1] or EQW00_RS11665 [WP_002456834.1] | -

Subsystem: Selenoamino acid metabolism